EMBL GEMs Staphylococcus equorum KS1039: Amino acids and related molecules
Organism: Staphylococcus equorum KS1039
5 reactions and 3 genes.
The model file names no subsystems; reactions are grouped by the subsystem or pathway that their identifiers have in BiGG, VMH, KEGG or MetaCyc, so a group may be only a fragment of its pathway.

1. Gamma glutamyltransferase, EC 3.4.19, 3.4.19.13
   Reduced glutathione + H2O <=> Cys-Gly + L-Glutamate  (extracellular space)
   Genes: WP_056935922.1

2. L methionine R oxide reductase  trdrd
   Reduced thioredoxin + L methionine R oxide => H2O + L-Methionine + Oxidized thioredoxin  (cytosol)
   Genes: msrB [WP_002507606_1]

3. L methionine R oxide  H2O2
   Hydrogen peroxide + L-Methionine => H2O + L methionine R oxide  (cytosol)
   Genes: msrB [WP_002507606_1]

4. L methionine S oxide reductase  H2O2
   Hydrogen peroxide + L-Methionine => H2O + L Methionine S oxide  (cytosol)
   Genes: msrA [WP_002507605_1]

5. L methionine S oxide reductase  trdrd, EC 1.8.4.13, 1.8.4.14
   Reduced thioredoxin + L Methionine S oxide => H2O + L-Methionine + Oxidized thioredoxin  (cytosol)
   Genes: msrA [WP_002507605_1]

Genes: WP_056935922.1, msrB, msrA